One subsystem of GCA_000010425.1 (dienerlab/2026_strain_course), a genome-scale metabolic model of an organism or community that the file does not name: 4 reactions and 2 genes.

1. (R)-4'-Phosphopantothenate:L-cysteine ligase, EC 6.3.2.5
   CTP + L-Cysteine + 4-phosphopantothenate => PPi + 2 H+ + CMP + (R)-4'-Phosphopantothenoyl-L-cysteine  (cytosol)
   Genes: AP009256_1_494

2. N-[(R)-4'-Phosphopantothenoyl]-L-cysteine carboxy-lyase, EC 4.1.1.36
   H+ + (R)-4'-Phosphopantothenoyl-L-cysteine => CO2 + Phosphopantetheine  (cytosol)
   Genes: AP009256_1_494

3. ATP:pantetheine-4'-phosphate adenylyltransferase, EC 2.7.7.3
   ATP + Phosphopantetheine <=> PPi + Dephospho-CoA  (cytosol)
   Genes: AP009256_1_235

4. (R)-4'-Phosphopantothenate:L-cysteine ligase, EC 6.3.2.5
   ATP + L-Cysteine + 4-phosphopantothenate => PPi + 2 H+ + AMP + (R)-4'-Phosphopantothenoyl-L-cysteine  (cytosol)
   Genes: AP009256_1_494

Genes: AP009256_1_235, AP009256_1_494

Subsystem: coenzyme A biosynthesis I (prokaryotic)